One subsystem of AGORA2 Streptococcus agalactiae GB00640, a genome-scale metabolic model of Streptococcus agalactiae GB00640, version 2.01: 5 reactions and 10 genes.

1. acetolactate decarboxylase, EC 4.1.1.5
   (S)-2-Acetolactate + H+ -> (R)-Acetoin + CO2  (cytosol)
   Genes: WP_000005476.1 or SAG0334_RS118090
   MetaNetX MNXR79588

2. acetoin dehydrogenase complex, EC 2.3.1.190
   (R)-Acetoin + CoA + NAD+ <-> Acetaldehyde + Acetyl-CoA + H+ + NADH  (cytosol)
   Genes: SAG0334_RS111755 and SAG0334_RS111750 and SAG0334_RS111740 and SAG0334_RS111745
   MetaNetX MNXR9077

3. R R butanediol dehydrogenase, EC 1.1.1.4
   R R 2 3 Butanediol + NAD+ <-> (R)-Acetoin + H+ + NADH  (cytosol)
   Genes: SAG0334_RS115150
   MetaNetX MNXR79587

4. acetoacetyl-CoA reductase reversible
   Acetoacetyl-CoA + H+ + NADPH -> (S)-3-hydroxybutanoyl-CoA(4-) + NADP+  (cytosol)
   Genes: (WP_000153115.1 or SAG0334_RS118455) or (WP_000153115.1 or SAG0334_RS118455)

5. succinate-semialdehyde dehydrogenase (NAD), reversible, EC 1.2.1.16, 1.2.1.24
   H2O + NAD+ + Succinic semialdehyde <-> 2 H+ + NADH + Succinate  (cytosol)
   Genes: SAG0334_RS113165
   MetaNetX MNXR4909

Genes: WP_000005476.1, SAG0334_RS118090, SAG0334_RS111755, SAG0334_RS111750, SAG0334_RS111740, SAG0334_RS111745, SAG0334_RS115150, WP_000153115.1, SAG0334_RS118455, SAG0334_RS113165

Subsystem: Butanoate metabolism